Taurine and hypotaurine metabolism in Streptococcus equi subsp. equi (strain 4047)
Subsystem of Path2Models BMID000000140215, a genome-scale metabolic model of Streptococcus equi subsp. equi (strain 4047). It holds 4 reactions and 4 genes.
The model assigns no subsystems; reactions are grouped by the KEGG pathway of their KEGG reaction, so a group may be only a fragment of its pathway. Arrows are two-way because the pipeline did not curate directions.

- CoA + acetyl phosphate(2-) ⇌ acetyl-CoA(4-) + phosphate in the intracellular. acetyl-CoA:phosphate acetyltransferase (EC 2.3.1.8), encoded by SEQ_1146. KEGG R00230.
- acetyl phosphate(2-) + ADP ⇌ acetate + ATP in the intracellular. ATP:acetate phosphotransferase (EC 2.7.2.1, 2.7.2.15), encoded by SEQ_0118. KEGG R00315.
- H2O + NAD(+) + L-glutamate ⇌ H(+) + NADH(2-) + NH4(+) + 2-oxoglutarate in the intracellular. L-glutamate:NAD+ oxidoreductase (deaminating) (EC 1.4.1.2, 1.4.1.3, 1.4.1.4), encoded by SEQ_1280. KEGG R00243.
- H2O + L-alanine zwitterion + NAD(+) ⇌ H(+) + NADH(2-) + NH4(+) + pyruvate in the intracellular. L-Alanine:NAD+ oxidoreductase (deaminating) (EC 1.4.1.1), encoded by SEQ_0458. KEGG R00396.

Genes: SEQ_1146, SEQ_0118, SEQ_1280, SEQ_0458